Novobiocin biosynthesis in Bifidobacterium animalis subsp. lactis Bi-07
Subsystem of Path2Models BMID000000142303, a genome-scale metabolic model of Bifidobacterium animalis subsp. lactis Bi-07. It holds 2 reactions and 3 genes.
The model assigns no subsystems; reactions are grouped by the KEGG pathway of their KEGG reaction, so a group may be only a fragment of its pathway. Arrows are two-way because the pipeline did not curate directions.

1. L-tyrosine:2-oxoglutarate aminotransferase (MNXR32524_i), EC 2.6.1.1, 2.6.1.5, 2.6.1.57, 2.6.1.9
   2-oxoglutarate + L-tyrosine zwitterion <-> 3-(4-hydroxyphenyl)pyruvate + L-glutamate  (intracellular)
   Genes: W91_0262 or W91_1255
   KEGG R00734

2. Prephenate:NAD+ oxidoreductase(decarboxylating) (MNXR4402_i), EC 1.3.1.12, 1.3.1.43, 1.3.1.52
   prephenate + NAD(+) <-> NADH(2-) + CO(2) + 3-(4-hydroxyphenyl)pyruvate  (intracellular)
   Genes: W91_1177
   KEGG R01728